A KEGG organism pathway
Organism: Cellulomonas sp. JZ18 (Prokaryotes > Bacteria > Actinomycetota > Cellulomonas)
Genes are placed on KEGG's reference pathway by orthology. The organism may not use every step.
Only part of this genome's gene assignments is listed here.

Reactions
Hydrogen peroxide => Oxygen. 2 Hydrogen peroxide <=> Oxygen + 2 H2O (R00009, EC 1.11.1.6). Catalysed by catalase: GC089_08545.
Glycine => L-Serine. 5,10-Methylenetetrahydrofolate + Glycine + H2O <=> Tetrahydrofolate + L-Serine (R00945, EC 2.1.2.1). Catalysed by glycine hydroxymethyltransferase: GC089_05255.
Glycine => Ammonia. Glycine + Tetrahydrofolate + NAD+ <=> 5,10-Methylenetetrahydrofolate + Ammonia + CO2 + NADH + H+ (R01221, EC 1.4.1.27). Catalysed by glycine cleavage system P protein (glycine dehydrogenase): gcvP (GC089_00385); dihydrolipoyl dehydrogenase: lpdA (GC089_07505); glycine cleavage system T protein (aminomethyltransferase): gcvT (GC089_00390); glycine cleavage system H protein: gcvH (GC089_00395).
Citrate <=> cis-Aconitate. Citrate <=> cis-Aconitate + H2O (R01325, EC 4.2.1.3). Catalysed by aconitate hydratase A / 2-methylisocitrate dehydratase: acnA (GC089_10040).
cis-Aconitate <=> Isocitrate. Isocitrate <=> cis-Aconitate + H2O (R01900, EC 4.2.1.3). Catalysed by aconitate hydratase A / 2-methylisocitrate dehydratase: acnA.
L-Glutamate => L-Glutamine. ATP + L-Glutamate + Ammonia <=> ADP + Orthophosphate + L-Glutamine (R00253, EC 6.3.1.2). Catalysed by glutamine synthetase: glnA (GC089_07440).
D-Glycerate => 2-Phospho-D-glycerate. D-Glycerate + ATP <=> 2-Phospho-D-glycerate + ADP (R08572, EC 2.7.1.165). Catalysed by glycerate 2-kinase: GC089_07575.
Acetate => Acetyl-CoA. ATP + Acetate + CoA <=> AMP + Diphosphate + Acetyl-CoA (R00235, EC 6.2.1.1). Catalysed by acetyl-CoA synthetase: acs (GC089_11605).
4-Hydroxy-2-oxoglutarate <=> Pyruvate + Glyoxylate (R00470, EC 4.1.3.42). Catalysed by 2-dehydro-3-deoxyphosphogluconate aldolase / (4S)-4-hydroxy-2-oxoglutarate aldolase: eda (GC089_02530).
N-Formylderivatives => Formate. 10-Formyltetrahydrofolate + H2O <=> Formate + Tetrahydrofolate (R00944, EC 3.5.1.10). Catalysed by formyltetrahydrofolate deformylase: purU (GC089_05225).

Name of this pathway: Glyoxylate and dicarboxylate metabolism - Cellulomonas sp. JZ18
KEGG pathway cej00630
Class: Metabolism > Carbohydrate metabolism

Modules complete in this genome
Glycine cleavage system (M00621)
